One subsystem of Lactobacillus fermentum strain LAC FRN-92 (Tjmoutinho/Lactobacillus), a genome-scale metabolic model of Limosilactobacillus fermentum: 3 reactions and 5 genes.
The model file names no subsystems; reactions are grouped by the subsystem or pathway that their identifiers have in BiGG, VMH, KEGG or MetaCyc, so a group may be only a fragment of its pathway.

reaction | equation | compartment | EC | gene rule | PMID
(S)-malate hydro-lyase (fumarate-forming) | L-Malate <=> H2O + Fumarate | cytosol | 4.2.1.2 | 1613_._136_._peg_._1090 | -
Isocitrate:NADP+ oxidoreductase (decarboxylating) | NADP + Isocitrate <=> NADPH + H+ + Oxalosuccinate | cytosol | 1.1.1.42 | 1613_._136_._peg_._1508 or 1613_._136_._peg_._1509 or 1613_._136_._peg_._1510 or 1613_._136_._peg_._1511 | -
oxalosuccinate carboxy-lyase (2-oxoglutarate-forming) | H+ + Oxalosuccinate => CO2 + 2-Oxoglutarate | cytosol | 1.1.1.42, 4.1.1.- | 1613_._136_._peg_._1508 or 1613_._136_._peg_._1509 or 1613_._136_._peg_._1510 or 1613_._136_._peg_._1511 | -

Subsystem: Citrate cycle (TCA cycle)